Arginine and proline metabolism in Clostridium sp D5
Subsystem of AGORA2 Clostridium sp D5, a genome-scale metabolic model of Clostridium sp D5, version 2.01. It holds 21 reactions and 27 genes.

1. 5-Aminopentanoate:lipoate oxidoreductase (cyclizing) (5APTLPO), EC 1.4.1.12, 1.21.4.1
   5-Aminopentanoate + Lipoate <=> dihydrolipoate + H+ + D-proline  (cytosol)
   Genes: HMPREF0240_RS23715 or (HMPREF0240_RS02355 or HMPREF0240_RS02335 or HMPREF0240_RS02360) or (HMPREF0240_RS02360 or HMPREF0240_RS02335 or HMPREF0240_RS02355)
   MetaNetX MNXR7652

2. proline racemase (PROLR), EC 5.1.1.4
   L-proline <=> D-proline  (cytosol)
   Genes: HMPREF0240_RS02320
   MetaNetX MNXR5681

3. 5-deoxyadenosine nuclosidase (5DOAN)
   5-Deoxyadenosine + H2O => 5-deoxyribose + Adenine  (cytosol)

4. acetylornithine transaminase (ACOTA), EC 2.6.1.11
   N(2)-acetyl-L-ornithine + 2-Oxoglutarate <=> 2-acetamido-5-oxopentanoate + L-glutamate  (cytosol)
   Genes: HMPREF0240_RS08255
   MetaNetX MNXR30610

5. glutamate 5-kinase (GLU5K), EC 2.7.2.11
   ATP + L-glutamate => ADP + L-Glutamate 5-phosphate  (cytosol)
   Genes: HMPREF0240_RS08225
   MetaNetX MNXR32778

6. Glutamate-5-semialdehyde dehydrogenase, reversible (G5SDr), EC 1.2.1.41
   L-Glutamate 5-phosphate + H+ + NADPH <=> L-Glutamate 5-semialdehyde + NADP+ + phosphate  (cytosol)
   Genes: HMPREF0240_RS08230
   MetaNetX MNXR2454

7. ornithine transacetylase (ORNTAC), EC 2.3.1.35
   N(2)-acetyl-L-ornithine + L-glutamate <=> N-acetyl-L-glutamate(2-) + Ornithine  (cytosol)
   Genes: HMPREF0240_RS08245
   MetaNetX MNXR32051

8. acetylglutamate kinase (ACGK), EC 2.7.2.8
   N-acetyl-L-glutamate(2-) + ATP => N-acetyl-L-gamma-glutamyl phosphate(3-) + ADP  (cytosol)
   Genes: HMPREF0240_RS08250
   MetaNetX MNXR382

9. ornithine cyclodeaminase (ORNCD), EC 4.3.1.12
   Ornithine => Ammonium + L-proline  (cytosol)
   Genes: HMPREF0240_RS07390 or HMPREF0240_RS05495
   MetaNetX MNXR83536

10. L-ProlineNADP+ 5-oxidoreductase (P5CRyr), EC 1.5.1.2
   NADP+ + L-proline <=> 1-Pyrroline-5-carboxylate + 2 H+ + NADPH  (cytosol)
   Genes: HMPREF0240_RS21205
   MetaNetX MNXR7299

11. Pyrroline-5-Carboxylate Reductase (P5CR), EC 1.5.1.2
   1-Pyrroline-5-carboxylate + 2 H+ + NADPH => NADP+ + L-proline  (cytosol)
   Rhea 14112; KEGG R01251; MetaNetX MNXR102302

12. L-ProlineNAD+ 5-Oxidoreductase (PRO1x), EC 1.5.1.2, 1.5.99.8
   NAD+ + L-proline => 1-Pyrroline-5-carboxylate + 2 H+ + NADH  (cytosol)
   Genes: HMPREF0240_RS21205
   Rhea 14108; KEGG R01248; MetaNetX MNXR102303

13. arginine decarboxylase (ARGDC), EC 4.1.1.19
   L-arginine + H+ => agmatinium(2+) + CO2  (cytosol)
   Genes: HMPREF0240_RS19400 or HMPREF0240_RS21645
   MetaNetX MNXR778

14. Agmantine deiminase (AGMD), EC 3.5.3.12
   agmatinium(2+) + H2O => N-Carbamoylputrescine + Ammonium  (cytosol)
   Genes: HMPREF0240_RS21665
   MetaNetX MNXR81576

15. agmatinase (AGMT), EC 3.5.3.11
   agmatinium(2+) + H2O => Putrescine + Urea  (cytosol)
   Genes: HMPREF0240_RS09390
   MetaNetX MNXR558

16. Carbamate kinase (CBMK)
   ATP + CO2 + Ammonium => ADP + Carbamoyl phosphate + 2 H+  (cytosol)
   Genes: HMPREF0240_RS05580 or HMPREF0240_RS03345

17. L-Erythro-4-Hydroxyglutamate:2-Oxoglutarate Aminotransferase (EHGLAT), EC 2.6.1.1
   2-Oxoglutarate + erythro-4-hydroxy-L-glutamate(1-) => 4-hydroxy-2-oxoglutarate(2-) + L-glutamate  (cytosol)
   Genes: HMPREF0240_RS06940 or HMPREF0240_RS20430 or HMPREF0240_RS18285 or HMPREF0240_RS13705 or HMPREF0240_RS14170
   MetaNetX MNXR33771

18. 2-dehydro-3-deoxy-phosphogluconate aldolase (DDPGA), EC 4.1.2.14
   4-hydroxy-2-oxoglutarate(2-) <=> glyoxylate + Pyruvate  (cytosol)
   Genes: HMPREF0240_RS12360 and HMPREF0240_RS12360
   MetaNetX MNXR1487

19. Hydroxyproline dehydratase (HYPD)
   trans-4-hydroxy-L-proline => 1-Pyrroline-5-carboxylate + H2O + H+  (cytosol)

20. methylthioadenosine nucleosidase (MTAN), EC 3.2.2.16
   5-Methylthioadenosine + H2O => 5-Methylthio-D-ribose + Adenine  (cytosol)
   Genes: HMPREF0240_RS20710 and HMPREF0240_RS20710
   MetaNetX MNXR3638

21. 5-Methylthioribose-1-Phosphate Isomerase (MTRI), EC 5.3.1.23
   5-Methylthio-5-deoxy-D-ribose 1-phosphate <=> 5-Methylthio-5-deoxy-D-ribulose 1-phosphate  (cytosol)
   Genes: HMPREF0240_RS01760
   Rhea 19992; KEGG R04420; MetaNetX MNXR101759